One subsystem of AGORA2 Escherichia coli P0299438 5, a genome-scale metabolic model of Escherichia coli P0299438 5, version 2.01: 3 reactions and 1 gene.

1. Myo-Inositol 1-Phosphatase, EC 3.1.3.25
   H2O + 1D-myo-inositol 1-phosphate(2-) -> myo-inositol + phosphate  (cytosol)
   Genes: ECP02994385_RS14080
   Rhea 27673; KEGG R01185; MetaNetX MNXR101570

2. Myo-Inositol 3-Phosphatase, EC 3.1.3.25
   H2O + 1D-myo-inositol 3-phosphate(2-) -> myo-inositol + phosphate  (cytosol)
   Genes: ECP02994385_RS14080
   Rhea 30742; KEGG R01187; MetaNetX MNXR101574

3. Myo-Inositol 4-Phosphatase, EC 3.1.3.25
   H2O + 1D-myo-inositol 4-phosphate(2-) -> myo-inositol + phosphate  (cytosol)
   Genes: ECP02994385_RS14080
   Rhea 30738; KEGG R01186; MetaNetX MNXR101579

Subsystem: Inositol phosphate metabolism